Chlorocyclohexane and chlorobenzene degradation - Pseudomonas aeruginosa c7447m
KEGG pathway paec00361
Organism: Pseudomonas aeruginosa c7447m (Prokaryotes > Bacteria > other Gammaproteobacteria > Pseudomonas)
Genes are placed on KEGG's reference pathway by orthology. The organism may not use every step.
Class: Metabolism > Xenobiotics biodegradation and metabolism

Reactions:
* Chloranil => Tetrachlorohydroquinone. Tetrachlorohydroquinone + NAD+ <=> Chloranil + NADH + H+ (R11585, EC 1.1.1.404). Catalysed by tetrachlorobenzoquinone reductase: M802_3620.
* Chloroacetic acid => Glycolate. Chloroacetic acid + H2O <=> Glycolate + Hydrochloric acid (R05287, EC 3.8.1.2, 3.8.1.3). Catalysed by 2-haloacid dehalogenase: dehII (M802_834); haloacetate dehalogenase: M802_2148.
* 4-Chlorocatechol => 3-Chloro-cis,cis-muconate. 4-Chlorocatechol + Oxygen <=> 3-Chloro-cis,cis-muconate (R04258, EC 1.13.11.1). Catalysed by catechol 1,2-dioxygenase: catA (M802_2575).
* 3-Chloro-cis,cis-muconate => Protoanemonin. 3-Chloro-cis,cis-muconate <=> Protoanemonin + Hydrochloric acid + CO2 (R05390, EC 5.5.1.1). Catalysed by muconate cycloisomerase: catB (M802_2577).
* Tetrachlorocatechol => Tetrachloro-cis,cis-muconate. Tetrachlorocatechol + Oxygen <=> Tetrachloro-cis,cis-muconate (R09134, EC 1.13.11.1). Catalysed by catechol 1,2-dioxygenase: catA.

Compounds on the reference map, across all species:
CO2; Succinate; Catechol; Phenol; Glycolate; Hydroquinone; 2-Hydroxymuconate semialdehyde; Benzene; 4-Chlorophenol; 2-Maleylacetate; 4-Chlorocatechol; Pentachlorophenol; 2,4-Dichlorophenol; Benzene-1,2,4-triol; 3,5-Dichlorocatechol; Tetrachlorohydroquinone; 2-Chloro-cis,cis-muconate; 3-Chloro-cis,cis-muconate; 2,4-Dichlorophenoxyacetate; 2,4-Dichloro-cis,cis-muconate; cis-1,2-Dihydrobenzene-1,2-diol; cis-4-Carboxymethylenebut-2-en-4-olide; 2-Chloro-2,5-dihydro-5-oxofuran-2-acetate; cis-2-Chloro-4-carboxymethylenebut-2-en-1,4-olide; trans-2-Chloro-4-carboxymethylenebut-2-en-1,4-olide; 3-Chlorocatechol; 6-Chlorobenzene-1,2,4-triol; 2-Chloromaleylacetate; 1,2,4-Trichlorobenzene; gamma-Pentachlorocyclohexene; 1,3,4,6-Tetrachloro-1,4-cyclohexadiene; 2,4,5-Trichloro-2,5-cyclohexadiene-1-ol; 2,5-Dichloro-2,5-cyclohexadiene-1,4-diol; 2,5-Dichlorohydroquinone; Chlorohydroquinone; 2,5-Dichlorophenol; cis,cis-4-Hydroxymuconic semialdehyde; Chloroacetic acid; beta-1,2,3,4,5,6-Hexachlorocyclohexane; delta-3,4,5,6-Tetrachlorocyclohexene; Chlorobenzene; Lindane; 4-Chlorophenoxyacetate; 5-Chloro-2-hydroxymuconic semialdehyde; Protoanemonin; cis-Acetylacrylate; 1,4-Dichlorobenzene; 3,6-Dichloro-cis-1,2-dihydroxycyclohexa-3,5-diene; 3,6-Dichlorocatechol; 2,5-Dichloro-cis,cis-muconate; 2,6-Dichlorophenol; 2,6-Dichlorohydroquinone; 2,4,6-Trichlorophenol; 2,3,6-Trichlorohydroquinone; 2,4,5-Trichlorophenoxyacetic acid; 2,4,5-Trichlorophenol; 5-Chloro-1,2,4-trihydroxybenzene; 2-Hydroxy-1,4-benzoquinone; 5,6-Dichloro-1,3-cyclohexadiene; 3,4,6-Trichlorocatechol; 3,4,6-Trichloro-cis-1,2-dihydroxycyclohexa-3,5-diene; 2,3,5-Trichloro-cis,cis-muconate; 2,5-Dichloro-carboxymethylenebut-2-en-4-olide; 2,5-Dichloro-4-oxohex-2-enedioate; 2-Chloro-3-oxoadipate; 3-Chloro-cis-1,2-dihydroxycyclohexa-3,5-diene; trans-4-Carboxymethylenebut-2-en-4-olide; 2,4-Dichloroaniline; 4-Chloroaniline; beta-2,3,4,5,6-Pentachlorocyclohexanol; beta-2,3,5,6-Tetrachloro-1,4-cyclohexanediol; 3-Chloro-2-hydroxymuconic semialdehyde; 1,2,3,4-Tetrachlorobenzene; cis-Chlorobenzene dihydrodiol; Tetrachlorocatechol; Tetrachloro-cis,cis-muconate; 2,3,5-Trichlorodienelactone; 2,3,5-Trichloromaleylacetate; 2,4-Dichloro-3-oxoadipate; Chloranil; 2,6-Dichloro-p-benzoquinone; 2,5-Dichloro-p-benzoquinone; 5-Chloro-2-hydroxy-p-benzoquinone

Related pathways:
* Citrate cycle (TCA cycle); Benzoate degradation; Glyoxylate and dicarboxylate metabolism
